Spirodela_polyrhiza_SEED_model (dengxiao01/model_contorl): Glutathione metabolism
Organism: Spirodela polyrhiza
7 reactions and 4 genes.
The model file names no subsystems; reactions are grouped by the subsystem or pathway that their identifiers have in BiGG, VMH, KEGG or MetaCyc, so a group may be only a fragment of its pathway.

1. glutathione:NADP+ oxidoreductase (rxn00086_c0), EC 1.6.4.2, 1.8.1.7
   NADP + 2 GSH ⇌ NADPH + H+ + Oxidized glutathione  (cytosol_0)
   Genes: Spipo9G0000900

2. glutathione:NADP+ oxidoreductase (rxn00086_d0), EC 1.6.4.2, 1.8.1.7
   NADP + 2 GSH ⇌ NADPH + H+ + Oxidized glutathione  (stroma_0)
   Genes: Spipo9G0000900

3. glutathione:NADP+ oxidoreductase (rxn00086_m0), EC 1.6.4.2, 1.8.1.7
   NADP + 2 GSH ⇌ NADPH + H+ + Oxidized glutathione  (mitochondria_0)
   Genes: Spipo9G0000900

4. Isocitrate NADP plus oxidoreductase decarboxylating (rxn15022_c0), EC 1.1.1.42
   NADP + D-threo-Isocitric acid → NADPH + CO2 + 2-Oxoglutarate  (cytosol_0)
   Genes: Spipo19G0016500 or Spipo18G0011900 or Spipo14G0022900

5. Isocitrate NADP plus oxidoreductase decarboxylating d0 (rxn15022_d0), EC 1.1.1.42
   NADP + D-threo-Isocitric acid → NADPH + CO2 + 2-Oxoglutarate  (stroma_0)
   Genes: Spipo19G0016500 or Spipo18G0011900 or Spipo14G0022900

6. Isocitrate NADP plus oxidoreductase decarboxylating m0 (rxn15022_m0), EC 1.1.1.42
   NADP + D-threo-Isocitric acid → NADPH + CO2 + 2-Oxoglutarate  (mitochondria_0)
   Genes: Spipo19G0016500 or Spipo18G0011900 or Spipo14G0022900

7. Isocitrate NADP plus oxidoreductase decarboxylating x0 (rxn15022_x0), EC 1.1.1.42
   NADP + D-threo-Isocitric acid → NADPH + CO2 + 2-Oxoglutarate  (peroxisome_0)
   Genes: Spipo19G0016500 or Spipo18G0011900 or Spipo14G0022900

Genes: Spipo9G0000900, Spipo19G0016500, Spipo18G0011900, Spipo14G0022900